A KEGG organism pathway
Organism: Streptococcus suis S735 (serotype 2) (Prokaryotes > Bacteria > Bacilli > Streptococcus)
Projected from a reference pathway through KEGG orthologs, so not all of it need apply to this organism.

[Genes]
- rpoB (YYK_00530): DNA-directed RNA polymerase subunit beta [K03043; EC 2.7.7.6]
- YYK_00535: DNA-directed RNA polymerase subunit beta' [K03046; EC 2.7.7.6]
- YYK_00460: DNA-directed RNA polymerase subunit alpha [K03040; EC 2.7.7.6]
- rpoZ (YYK_01815): DNA-directed RNA polymerase subunit omega [K03060; EC 2.7.7.6]
- YYK_01460: DNA-directed RNA polymerase subunit delta [K03048]

The pathway described above: RNA polymerase - Streptococcus suis S735 (serotype 2)
KEGG pathway sup03020
Class: Genetic Information Processing > Transcription
